# Biosynthesis of nucleotide sugars - Christiangramia salexigens
KEGG pathway grl01250
Organism: Christiangramia salexigens (Prokaryotes > Bacteria > Bacteroidota > Christiangramia)
Genes are placed on KEGG's reference pathway by orthology. The organism may not use every step.
Class: Pathway map

## GDP-D-Rha4N biosynthesis, Fru-6P => GDP-D-Rha4N (module M01006, complete in this genome)
(1) D-Fructose 6-phosphate <=> D-Mannose 6-phosphate. D-Mannose 6-phosphate <=> D-Fructose 6-phosphate (R00772, EC 5.3.1.8). Catalysed by mannose-6-phosphate isomerase: LPB144_03300.
(2) D-Mannose 6-phosphate <=> D-Mannose 1-phosphate (R01818, EC 5.4.2.8). Catalysed by phosphomannomutase: LPB144_01975.
(3) D-Mannose 1-phosphate => GDP-mannose. GTP + D-Mannose 1-phosphate <=> Diphosphate + GDP-mannose (R00885, EC 2.7.7.13). Catalysed by mannose-1-phosphate guanylyltransferase: LPB144_08465, LPB144_12230.
(4) GDP-mannose => GDP-4-dehydro-6-deoxy-D-mannose. GDP-mannose <=> GDP-4-dehydro-6-deoxy-D-mannose + H2O (R00888, EC 4.2.1.47). Catalysed by GDPmannose 4,6-dehydratase: LPB144_06670, LPB144_08460.
(5) GDP-4-dehydro-6-deoxy-D-mannose => GDP-4-amino-4,6-dideoxy-alpha-D-mannose. GDP-4-amino-4,6-dideoxy-alpha-D-mannose + 2-Oxoglutarate <=> GDP-4-dehydro-6-deoxy-D-mannose + L-Glutamate (R10460, EC 2.6.1.102). Catalysed by perosamine synthetase: LPB144_06685.

## CMP-KDO biosynthesis, ribulose-5P => CMP-KDO (module M00063, complete in this genome)
(1) D-Ribulose 5-phosphate => D-Arabinose 5-phosphate. D-Arabinose 5-phosphate <=> D-Ribulose 5-phosphate (R01530, EC 5.3.1.13). Catalysed by arabinose-5-phosphate isomerase: LPB144_06485.
(2) D-Arabinose 5-phosphate => 3-Deoxy-D-manno-octulosonate 8-phosphate. 3-Deoxy-D-manno-octulosonate 8-phosphate + Orthophosphate <=> Phosphoenolpyruvate + D-Arabinose 5-phosphate + H2O (R03254, EC 2.5.1.55). Catalysed by 2-dehydro-3-deoxyphosphooctonate aldolase (KDO 8-P synthase): LPB144_00030, LPB144_13300.
(3) 3-Deoxy-D-manno-octulosonate 8-phosphate => 3-Deoxy-D-manno-octulosonate. 3-Deoxy-D-manno-octulosonate 8-phosphate + H2O <=> 3-Deoxy-D-manno-octulosonate + Orthophosphate (R03350, EC 3.1.3.45). Catalysed by 3-deoxy-D-manno-octulosonate 8-phosphate phosphatase (KDO 8-P phosphatase): LPB144_02985.
(4) 3-Deoxy-D-manno-octulosonate => CMP-3-deoxy-D-manno-octulosonate. CTP + 3-Deoxy-D-manno-octulosonate <=> Diphosphate + CMP-3-deoxy-D-manno-octulosonate (R03351, EC 2.7.7.38). Catalysed by 3-deoxy-manno-octulosonate cytidylyltransferase (CMP-KDO synthetase): LPB144_02925.

## dTDP-L-Rha biosynthesis, Glc-1P => dTDP-L-Rha (module M00793, complete in this genome)
(1) D-Glucose 1-phosphate => dTDP-glucose. dTTP + D-Glucose 1-phosphate <=> Diphosphate + dTDP-glucose (R02328, EC 2.7.7.24). Catalysed by glucose-1-phosphate thymidylyltransferase: LPB144_02055, LPB144_08470, LPB144_10650.
(2) dTDP-glucose => dTDP-4-oxo-6-deoxy-D-glucose. dTDP-glucose <=> dTDP-4-oxo-6-deoxy-D-glucose + H2O (R06513, EC 4.2.1.46). Catalysed by dTDP-glucose 4,6-dehydratase: LPB144_02050, LPB144_08475, LPB144_10530.
(3) dTDP-4-oxo-6-deoxy-D-glucose <=> dTDP-4-dehydro-beta-L-rhamnose (R06514, EC 5.1.3.13). Catalysed by dTDP-4-dehydrorhamnose 3,5-epimerase: LPB144_10520.
(4) dTDP-4-dehydro-beta-L-rhamnose => dTDP-L-rhamnose. dTDP-L-rhamnose + NADP+ <=> dTDP-4-dehydro-beta-L-rhamnose + NADPH + H+ (R02777, EC 1.1.1.133). Catalysed by dTDP-4-dehydrorhamnose reductase: LPB144_10525.

## UDP-GalNAcA biosynthesis, UDP-GlcNAc => UDP-GalNAcA (module M01036, complete in this genome)
(1) UDP-N-acetyl-alpha-D-glucosamine => UDP-N-acetyl-2-amino-2-deoxy-D-glucuronate. UDP-N-acetyl-alpha-D-glucosamine + 2 NAD+ + H2O <=> UDP-N-acetyl-2-amino-2-deoxy-D-glucuronate + 2 NADH + 2 H+ (R00421, EC 1.1.1.136). Catalysed by UDP-N-acetyl-D-glucosamine/UDP-N-acetyl-D-galactosamine dehydrogenase: LPB144_02040, LPB144_08445.
(2) UDP-N-acetyl-2-amino-2-deoxy-D-glucuronate <=> UDP-N-acetyl-D-galactosaminuronic acid (R08706, EC 5.1.3.45). Catalysed by UDP-N-acetylglucosamine/UDP-N-acetyl-alpha-D-glucosaminouronate 4-epimerase: LPB144_02035.
(3) From the substrate of step 1: UDP-N-acetyl-alpha-D-glucosamine <=> UDP-N-acetyl-D-galactosamine (R00418, EC 5.1.3.7). Catalysed by UDP-N-acetylglucosamine/UDP-N-acetyl-alpha-D-glucosaminouronate 4-epimerase: LPB144_02035.
(4) UDP-N-acetyl-D-galactosamine => UDP-N-acetyl-D-galactosaminuronic acid. UDP-N-acetyl-D-galactosamine + 2 NAD+ + H2O <=> UDP-N-acetyl-D-galactosaminuronic acid + 2 NADH + 2 H+ (R06894, EC 1.1.1.-). Catalysed by UDP-N-acetyl-D-glucosamine/UDP-N-acetyl-D-galactosamine dehydrogenase: LPB144_02040, LPB144_08445.

## UDP-Gal biosynthesis, Gal => UDP-Gal (module M00554, complete in this genome)
(1) alpha-D-Galactose => alpha-D-Galactose 1-phosphate. ATP + alpha-D-Galactose <=> ADP + alpha-D-Galactose 1-phosphate (R01092, EC 2.7.1.6). Catalysed by galactokinase: LPB144_01565.
(2) alpha-D-Galactose 1-phosphate => UDP-alpha-D-galactose. UDP-glucose + alpha-D-Galactose 1-phosphate <=> D-Glucose 1-phosphate + UDP-alpha-D-galactose (R00955, EC 2.7.7.12). Catalysed by UDPglucose--hexose-1-phosphate uridylyltransferase: LPB144_01560.

## UDP-MurNAc biosynthesis, Fru-6P => UDP-MurNAc (module M00995, partly present)
(1) D-Fructose 6-phosphate => D-Glucosamine 6-phosphate. L-Glutamine + D-Fructose 6-phosphate <=> L-Glutamate + D-Glucosamine 6-phosphate (R00768, EC 2.6.1.16). Catalysed by glutamine---fructose-6-phosphate transaminase (isomerizing): LPB144_09365.
(2) D-Glucosamine 6-phosphate => alpha-D-Glucosamine 1-phosphate. Reaction R02060. No gene is listed for this step.
(3) alpha-D-Glucosamine 1-phosphate => N-Acetyl-alpha-D-glucosamine 1-phosphate. Reaction R05332. No gene is listed for this step.
(4) N-Acetyl-alpha-D-glucosamine 1-phosphate => UDP-N-acetyl-alpha-D-glucosamine. Reaction R00416. No gene is listed for this step.
(5) UDP-N-acetyl-alpha-D-glucosamine => UDP-N-acetyl-3-(1-carboxyvinyl)-D-glucosamine. Phosphoenolpyruvate + UDP-N-acetyl-alpha-D-glucosamine <=> UDP-N-acetyl-3-(1-carboxyvinyl)-D-glucosamine + Orthophosphate (R00660, EC 2.5.1.7). Catalysed by UDP-N-acetylglucosamine 1-carboxyvinyltransferase: LPB144_04280.
(6) UDP-N-acetyl-3-(1-carboxyvinyl)-D-glucosamine => UDP-N-acetylmuramate. UDP-N-acetylmuramate + NAD+ <=> UDP-N-acetyl-3-(1-carboxyvinyl)-D-glucosamine + NADH + H+ (R03191, EC 1.3.1.98). Catalysed by UDP-N-acetylmuramate dehydrogenase: LPB144_13075. Alternatively: UDP-N-acetylmuramate + NADP+ <=> UDP-N-acetyl-3-(1-carboxyvinyl)-D-glucosamine + NADPH + H+ (R03192, EC 1.3.1.98). Catalysed by UDP-N-acetylmuramate dehydrogenase: LPB144_13075.

## UDP-Glc biosynthesis, Glc => UDP-Glc (module M00549, partly present)
(1) alpha-D-Glucose => alpha-D-Glucose 6-phosphate. Polyphosphate + alpha-D-Glucose <=> Polyphosphate + alpha-D-Glucose 6-phosphate (R02189, EC 2.7.1.63). Catalysed by polyphosphate glucokinase: LPB144_00060, LPB144_13325.
(2) alpha-D-Glucose 6-phosphate => D-Glucose 1-phosphate. D-Glucose 1-phosphate <=> alpha-D-Glucose 6-phosphate (R00959, EC 5.4.2.2). Catalysed by phosphoglucomutase: LPB144_04580.
(3) D-Glucose 1-phosphate => UDP-glucose. Reaction R00289. No gene is listed for this step.

## Further reactions
  UDP-2-acetamido-2-deoxy-alpha-D-ribo-hex-3-uluronate => UDP-2-acetamido-3-amino-2,3-dideoxy-alpha-D-glucuronate. UDP-2-acetamido-2-deoxy-alpha-D-ribo-hex-3-uluronate + L-Glutamate <=> UDP-2-acetamido-3-amino-2,3-dideoxy-alpha-D-glucuronate + 2-Oxoglutarate (R10141, EC 2.6.1.98). Catalysed by UDP-2-acetamido-2-deoxy-ribo-hexuluronate aminotransferase: LPB144_07835.
  1,6-Anhydro-N-acetyl-beta-muramate => N-Acetylmuramic acid 6-phosphate. ATP + 1,6-Anhydro-N-acetyl-beta-muramate + H2O <=> ADP + N-Acetylmuramic acid 6-phosphate (R12755, EC 2.7.1.170). Catalysed by anhydro-N-acetylmuramic acid kinase: LPB144_12135.
  dTDP-4-oxo-6-deoxy-D-glucose => dTDP-4-amino-4,6-dideoxy-D-galactose. dTDP-4-amino-4,6-dideoxy-D-galactose + 2-Oxoglutarate <=> dTDP-4-oxo-6-deoxy-D-glucose + L-Glutamate (R04438, EC 2.6.1.59). Catalysed by dTDP-4-amino-4,6-dideoxygalactose transaminase: LPB144_02065.
  UDP-glucose => UDP-glucuronate. UDP-glucose + H2O + 2 NAD+ <=> UDP-glucuronate + 2 NADH + 2 H+ (R00286, EC 1.1.1.22). Catalysed by UDPglucose 6-dehydrogenase: LPB144_02045.
  GDP-4-dehydro-6-deoxy-D-mannose => GDP-L-fucose. GDP-L-fucose + NADP+ <=> GDP-4-dehydro-6-deoxy-D-mannose + NADPH + H+ (R05692, EC 1.1.1.271). Catalysed by GDP-L-fucose synthase: LPB144_08450.
  UDP-N-acetyl-alpha-D-glucosamine <=> UDP-N-acetyl-D-mannosamine (R00420, EC 5.1.3.14). Catalysed by UDP-N-acetylglucosamine 2-epimerase (non-hydrolysing): LPB144_08435.
  UDP-glucose <=> UDP-alpha-D-galactose (R00291, EC 5.1.3.2). Catalysed by UDP-glucose 4-epimerase: LPB144_03930.
  alpha-D-Glucose 6-phosphate <=> D-Fructose 6-phosphate (R13199, EC 5.3.1.9). Catalysed by glucose-6-phosphate isomerase: LPB144_11050.
  D-Fructose => D-Fructose 6-phosphate. ATP + D-Fructose <=> ADP + D-Fructose 6-phosphate (R00760, EC 2.7.1.4). Catalysed by fructokinase: LPB144_08935, LPB144_09760.

## Modules complete in this genome
  CMP-KDO biosynthesis, ribulose-5P => CMP-KDO (M00063)
  UDP-Gal biosynthesis, Gal => UDP-Gal (M00554)
  dTDP-L-Rha biosynthesis, Glc-1P => dTDP-L-Rha (M00793)
  GDP-L-Fuc biosynthesis, GDP-Man => GDP-L-Fuc (M01016)
  UDP-GalNAcA biosynthesis, UDP-GlcNAc => UDP-GalNAcA (M01036)
  GDP-D-Rha4N biosynthesis, Fru-6P => GDP-D-Rha4N (M01006)
  GDP-Man biosynthesis, Fru-6P => GDP-Man (M01000)
